One subsystem of AUG15_reduced_model_CF_ZeLa_P6_Bio146 (LewisLabUCSD/iCHO3K), a genome-scale metabolic model of an organism or community that the file does not name: 59 reactions and 27 genes.

1. acetoacetate intracellular transport unknown mechanism
   acetoacetate [cytosol] <-> acetoacetate [peroxisome]

2. acetaldehyde peroxisomal diffusion
   acetaldehyde [peroxisome] <-> acetaldehyde [cytosol]

3. ADP transporter, peroxisomal
   adp c10h12n5o10p2 [cytosol] <-> adp c10h12n5o10p2 [peroxisome]
   Genes: Slc25a17

4. AMP transporter, peroxisome
   amp c10h12n5o7p [cytosol] <-> amp c10h12n5o7p [peroxisome]
   Genes: Slc25a17

5. fatty acid intracellular transport
   atp c10h12n5o13p3 [cytosol] + h2o [cytosol] + arachidyl coenzyme a [cytosol] -> H+ [cytosol] + phosphate [cytosol] + adp c10h12n5o10p2 [cytosol] + arachidyl coenzyme a [peroxisome]
   Genes: Slc27a1 or Slc27a4 or Cd36

6. fatty acid intracellular transport
   cervonyl coenzyme a [cytosol] <-> cervonyl coenzyme a [peroxisome]

7. fatty acid intracellular transport
   atp c10h12n5o13p3 [cytosol] + h2o [cytosol] + clupanodonyl coa [cytosol] -> H+ [cytosol] + phosphate [cytosol] + adp c10h12n5o10p2 [cytosol] + clupanodonyl coa [peroxisome]

8. coenzyme A transport, peroxisomal
   CoA [cytosol] <-> CoA [peroxisome]
   Genes: Slc25a17

9. lipid, flip-flop intracellular transport
   3alpha,7alpha-dihydroxy-5beta-cholestanate [mitochondrion] <-> 3alpha,7alpha-dihydroxy-5beta-cholestanate [peroxisome]

10. Transport of 13-Docosenoylcoa into Peroxisomes
   atp c10h12n5o13p3 [cytosol] + h2o [cytosol] + Docosenoyl-CoA [cytosol] -> H+ [cytosol] + phosphate [cytosol] + adp c10h12n5o10p2 [cytosol] + Docosenoyl-CoA [peroxisome]
   Genes: Abcd1 and Abcd2

11. EDRxns038
   (5z,9e,14z)-(8xi,11r,12s)-11,12-epoxy-8-hydroxyicosa-5,9,14-trienoate [peroxisome] <-> (5z,9e,14z)-(8xi,11r,12s)-11,12-epoxy-8-hydroxyicosa-5,9,14-trienoate [extracellular space]
   Genes: Slc27a1

12. fatty acid intracellular transport
   atp c10h12n5o13p3 [cytosol] + h2o [cytosol] + eicosatetranoyl coenzyme a [cytosol] -> H+ [cytosol] + phosphate [cytosol] + adp c10h12n5o10p2 [cytosol] + eicosatetranoyl-coa; (8z,11z,14z,17z)-eicosatetraenoyl-coa [peroxisome]
   Genes: Abcd1 and Abcd2

13. ethanol reversible peroxisomal transport
   ethanol [cytosol] <-> ethanol [peroxisome]

14. FADH2 transporter, peroxisomal
   FADH2 [cytosol] <-> FADH2 [peroxisome]

15. FAD transporter, peroxisomal
   FAD [cytosol] <-> FAD [peroxisome]
   Genes: Slc25a17

16. lipid, flip-flop intracellular transport
   farnesyl diphosphate [peroxisome] <-> farnesyl diphosphate [endoplasmic reticulum]

17. hydrogen peroxide peroxisomal transport via diffusion
   hydrogen peroxide [cytosol] <-> hydrogen peroxide [peroxisome]

18. fatty acid intracellular transport
   hexacosanoyl coa n c260coa c47h82n7o17p3s [cytosol] <-> hexacosanoyl coa n c260coa c47h82n7o17p3s [peroxisome]

19. 7Alpha-Hydroxycholest-4-En-3-One 12Alpha-Hydroxylase
   (25r)-3alpha,7alpha,12alpha-trihydroxy-5beta-cholestan-26-oyl coenzyme a [cytosol] <-> 3alpha,7alpha,12alpha-trihydroxy-5beta-cholestanoyl-coa [peroxisome]
   Genes: LOC100770995

20. HMR_3017
   atp c10h12n5o13p3 [cytosol] + h2o [cytosol] + 13z-eicosenoyl coenzyme a [cytosol] -> H+ [cytosol] + phosphate [cytosol] + adp c10h12n5o10p2 [cytosol] + 13z-eicosenoyl coenzyme a [peroxisome]
   Genes: Idh3g or Pdzd4 or Abcd1 or Slc6a8 or Pnck or Dusp9 or Ssr4 or Srpk3 or Bcap31 or Plxnb3 or L1cam

21. HMR 3023
   17z-hexacosenoyl coenzyme a [cytosol] -> 17z-hexacosenoyl coenzyme a [peroxisome]
   Genes: Abcd1

22. hypoxanthine diffusion in peroxisome
   hypoxanthine [cytosol] -> hypoxanthine [peroxisome]

23. NADH transporter, peroxisome
   NADH [cytosol] <-> NADH [peroxisome]
   Genes: Slc25a17

24. transport of NAD into peroxisome
   NAD+ [peroxisome] <-> NAD+ [cytosol]

25. sodium transport via diffusion (peroxisome)
   sodium [cytosol] <-> sodium [peroxisome]
   Genes: Pxmp2 or Pex11a or LOC100771214

26. ammonia peroxisomal transport
   ammonium [cytosol] <-> ammonium [peroxisome]
   Genes: Pxmp2 or Pex11a or LOC100771214

27. fatty acid intracellular transport
   atp c10h12n5o13p3 [cytosol] + h2o [cytosol] + 9-octadecenoyl-coa; cis-9-octadecenoyl-coa [cytosol] <-> H+ [cytosol] + phosphate [cytosol] + adp c10h12n5o10p2 [cytosol] + 9-octadecenoyl coenzyme a [peroxisome]

28. Phosphate transporter, peroxisome
   phosphate [cytosol] <-> phosphate [peroxisome]

29. pristcoa peroxisomal transport
   pristanoyl-coa; 2,6,10,14-tetramethylpentadecanoyl-coa [peroxisome] <-> pristanoyl-coa; 2,6,10,14-tetramethylpentadecanoyl-coa [cytosol]

30. Sterol carrier protein 2
   phytanoyl-coa(4-) [cytosol] <-> phytanoyl-coa(4-) [peroxisome]
   Genes: Scp2

31. Sterol carrier protein 2
   4,8 dimethylnonanoyl-coa [cytosol] <-> 4,8 dimethylnonanoyl-coa [peroxisome]
   Genes: Scp2

32. succinate transporter, peroxisome
   succinate [cytosol] <-> succinate [peroxisome]

33. SameRxns133
   chloride [peroxisome] <-> chloride [extracellular space]

34. SameRxns136
   spermine(4+) [peroxisome] <-> spermine c10h30n4 [extracellular space]

35. SameRxns137
   spermine dialdehyde [peroxisome] <-> spermine dialdehyde [extracellular space]

36. fatty acid intracellular transport
   tetracosahexaenoyl coenzyme a [cytosol] <-> tetracosahexaenoyl coenzyme a [peroxisome]

37. fatty acid intracellular transport
   tetracosapentaenoyl coenzyme a, n-6 [cytosol] <-> tetracosapentaenoyl coenzyme a, n-6 [peroxisome]

38. fatty acid intracellular transport
   tetracosatetraenoyl coenzyme a [cytosol] <-> tetracosatetraenoyl coenzyme a [peroxisome]

39. urate export from peroxisome
   urate c5h4n4o3 [peroxisome] -> urate c5h4n4o3 [cytosol]

40. Neurotransmitter:Sodium Symporter (NSS) TCDB:2.A.22.3.3
   taurine c2h7no3s [cytosol] -> taurine c2h7no3s [peroxisome]
   Genes: Slc6a6

41. MCT 1 Transport reaction
   (r)-mevalonate; 3,5-dihydroxy-3-methylvaleric acid [cytosol] <-> (r)-mevalonate; 3,5-dihydroxy-3-methylvaleric acid [peroxisome]
   Genes: Slc16a1

42. Oxoglutarate/isocitrate carrier, mitochondrial
   2-oxoglutarate [cytosol] + isocitrate [mitochondrion] <-> 2-oxoglutarate [mitochondrion] + isocitrate [cytosol]
   Genes: Slc25a1

43. Active transport
   2-oxoglutarate [cytosol] + isocitrate [peroxisome] <-> isocitrate [cytosol] + 2-oxoglutarate [peroxisome]

44. Free diffusion
   dihydroxyacetone phosphate [cytosol] <-> dihydroxyacetone phosphate [peroxisome]

45. ATP-binding Cassette (ABC) TCDB:3.A.1.203.3
   atp c10h12n5o13p3 [cytosol] + h2o [cytosol] + linoleic coenzyme a [cytosol] -> H+ [cytosol] + phosphate [cytosol] + adp c10h12n5o10p2 [cytosol] + linoleic coenzyme a [peroxisome]
   Genes: Abcd1

46. Major Facilitator(MFS) TCDB:2.A.1.13.1
   H+ [peroxisome] + (s)-lactate [peroxisome] <-> H+ [cytosol] + (s)-lactate [cytosol]
   Genes: Slc16a1

47. ATP-binding Cassette (ABC) TCDB:3.A.1.203.1
   atp c10h12n5o13p3 [cytosol] + h2o [cytosol] + 3alpha,7alpha,12alpha-trihydroxy-5beta-cholestanoate [cytosol] -> H+ [cytosol] + phosphate [cytosol] + adp c10h12n5o10p2 [cytosol] + 3alpha,7alpha,12alpha-trihydroxy-5beta-cholestanoate [peroxisome]
   Genes: Abcd3

48. ATP-binding Cassette (ABC) TCDB:3.A.1.203.1
   atp c10h12n5o13p3 [cytosol] + h2o [cytosol] + 3alpha,7alpha-dihydroxy-5beta-cholestanate [cytosol] -> H+ [cytosol] + phosphate [cytosol] + adp c10h12n5o10p2 [cytosol] + 3alpha,7alpha-dihydroxy-5beta-cholestanate [peroxisome]
   Genes: Abcd3

49. HMR_7596
   o-alkylglycerone phosphate(2-) [cytosol] <-> o-alkylglycerone phosphate(2-) [peroxisome]

50. HMR_2575
   5,8,11,14,17-eicosapentenoic acid [cytosol] <-> 5,8,11,14,17-eicosapentenoic acid [peroxisome]

51. Transport of Bytyrylcarnitine from Peroxisomes
   butyryl carnitine [peroxisome] <-> butyryl carnitine [cytosol]
   Genes: Slc25a20

52. Esterification of Butyrylcoa to Butyrylcarnitine for Transport
   butanoyl-coa + l-carnitine <-> CoA + butyryl carnitine  (peroxisome)
   Genes: Crot

53. Esterification of Of Hexanoylcoa for Transport into Cytosol
   l-carnitine + hexanoyl-coa (n-c6:0coa) <-> CoA + hexanoyl carnitine  (peroxisome)
   Genes: Crot

54. Transport of Hexanoylcarnitine into Cytosol
   hexanoyl carnitine [peroxisome] <-> hexanoyl carnitine [cytosol]
   Genes: Slc25a20

55. carnitine-propcarnitine carrier, peroxisomal
   l-carnitine [cytosol] + propionyl-carnitine [peroxisome] -> l-carnitine [peroxisome] + propionyl-carnitine [cytosol]

56. carnitine/acyl carnitine translocase, peroxisome
   l-carnitine [peroxisome] + Malonylcarnitine [cytosol] -> l-carnitine [cytosol] + Malonylcarnitine [peroxisome]

57. carnitine/acyl carnitine translocase, peroxisome
   l-carnitine [cytosol] + octanoyl carnitine [peroxisome] -> l-carnitine [peroxisome] + octanoyl carnitine [cytosol]
   Genes: Crot

58. carnitine/acyl carnitine translocase, peroxisome
   l-carnitine [cytosol] + linoleyl carnitine [peroxisome] -> l-carnitine [peroxisome] + linoleyl carnitine [cytosol]

59. carnitine/acyl carnitine translocase, ER
   l-carnitine [cytosol] + c20:4 carnitine [endoplasmic reticulum] <-> l-carnitine [endoplasmic reticulum] + c20:4 carnitine [cytosol]

Subsystem: TRANSPORT, PEROXISOMAL